# 2-Oxocarboxylic acid metabolism - Bipolaris zeicola
KEGG pathway bze01210
Organism: Bipolaris zeicola (Eukaryotes > Fungi > Ascomycetes > Dothideomycetes)
Derived from the reference map by orthology, which does not show that the pathway is active here.
Class: Pathway map

2-Oxocarboxylic acids, also called 2-oxo acids and alpha-keto acids, are the most elementary set of metabolites that includes pyruvate (2-oxopropanoate), 2-oxobutanoate, oxaloacetate (2-oxosuccinate) and 2-oxoglutarate. This diagram illustrates the architecture of chain extension and modification reaction modules for 2-oxocarboxylic acids. The chain extension module RM001 is a tricarboxylic pathway where acetyl-CoA derived carbon is used to extend the chain length by one. The chain modification modules RM002 (including RM032) and RM033, together with a reductive amination step (RC00006 or RC00036), generate basic and branched-chain amino acids, respectively. The modification module RM030 is used in the biosynthesis of glucosinolates, a class of plant secondary metabolites, for conversion to oxime followed by addition of thio-glucose moiety. Furthermore, the chain extension from 2-oxoadipate to 2-oxosuberate is followed by coenzyme B biosynthesis in methonogenic archaea.

Valine/isoleucine biosynthesis, pyruvate => valine / 2-oxobutanoate => isoleucine (module M00019, complete in this genome)
(1) Pyruvate => (S)-2-Acetolactate. (S)-2-Acetolactate + CO2 <=> 2 Pyruvate (R00226, EC 2.2.1.6). Catalysed by acetolactate synthase I/II/III large subunit: COCCADRAFT_84345, COCCADRAFT_9918; acetolactate synthase I/III small subunit: COCCADRAFT_6630.
(2) (S)-2-Acetolactate <=> 3-Hydroxy-3-methyl-2-oxobutanoic acid (R05071, EC 1.1.1.86). Catalysed by ketol-acid reductoisomerase: COCCADRAFT_87398.
(3) 3-Hydroxy-3-methyl-2-oxobutanoic acid => (R)-2,3-Dihydroxy-3-methylbutanoate. (R)-2,3-Dihydroxy-3-methylbutanoate + NADP+ <=> 3-Hydroxy-3-methyl-2-oxobutanoic acid + NADPH + H+ (R04440, EC 1.1.1.86). Catalysed by ketol-acid reductoisomerase: COCCADRAFT_87398.
Alternative to steps 2-3: (S)-2-Acetolactate => (R)-2,3-Dihydroxy-3-methylbutanoate. (R)-2,3-Dihydroxy-3-methylbutanoate + NADP+ <=> (S)-2-Acetolactate + NADPH + H+ (R04439, EC 1.1.1.86). Catalysed by ketol-acid reductoisomerase: COCCADRAFT_87398.
(4) (R)-2,3-Dihydroxy-3-methylbutanoate => 3-Methyl-2-oxobutanoic acid. (R)-2,3-Dihydroxy-3-methylbutanoate <=> 3-Methyl-2-oxobutanoic acid + H2O (R04441, EC 4.2.1.9). Catalysed by dihydroxy-acid dehydratase: COCCADRAFT_100667, COCCADRAFT_107369.
(5) 3-Methyl-2-oxobutanoic acid <=> L-Valine. L-Valine + 2-Oxoglutarate <=> 3-Methyl-2-oxobutanoic acid + L-Glutamate (R01214, EC 2.6.1.42). Catalysed by branched-chain amino acid aminotransferase: COCCADRAFT_1505, COCCADRAFT_87204, COCCADRAFT_93397.
(6) New starting compound: 2-Oxobutanoate => (S)-2-Aceto-2-hydroxybutanoate. Pyruvate + 2-Oxobutanoate <=> (S)-2-Aceto-2-hydroxybutanoate + CO2 (R08648, EC 2.2.1.6). Catalysed by acetolactate synthase I/II/III large subunit: COCCADRAFT_84345, COCCADRAFT_9918; acetolactate synthase I/III small subunit: COCCADRAFT_6630.
(7) (S)-2-Aceto-2-hydroxybutanoate <=> (R)-3-Hydroxy-3-methyl-2-oxopentanoate (R05069, EC 1.1.1.86). Catalysed by ketol-acid reductoisomerase: COCCADRAFT_87398.
(8) (R)-3-Hydroxy-3-methyl-2-oxopentanoate => (R)-2,3-Dihydroxy-3-methylpentanoate. (R)-2,3-Dihydroxy-3-methylpentanoate + NADP+ <=> (R)-3-Hydroxy-3-methyl-2-oxopentanoate + NADPH + H+ (R05068, EC 1.1.1.86). Catalysed by ketol-acid reductoisomerase: COCCADRAFT_87398.
(9) (R)-2,3-Dihydroxy-3-methylpentanoate => (S)-3-Methyl-2-oxopentanoic acid. (R)-2,3-Dihydroxy-3-methylpentanoate <=> (S)-3-Methyl-2-oxopentanoic acid + H2O (R05070, EC 4.2.1.9). Catalysed by dihydroxy-acid dehydratase: COCCADRAFT_100667, COCCADRAFT_107369.
(10) (S)-3-Methyl-2-oxopentanoic acid <=> L-Isoleucine. L-Isoleucine + 2-Oxoglutarate <=> (S)-3-Methyl-2-oxopentanoic acid + L-Glutamate (R02199, EC 2.6.1.42). Catalysed by branched-chain amino acid aminotransferase: COCCADRAFT_1505, COCCADRAFT_87204, COCCADRAFT_93397.

Citrate cycle, first carbon oxidation, oxaloacetate => 2-oxoglutarate (module M00010, complete in this genome)
(1) Oxaloacetate + Acetyl-CoA => Citrate. Citrate + CoA <=> Acetyl-CoA + H2O + Oxaloacetate (R00351, EC 2.3.3.1). Catalysed by citrate synthase: COCCADRAFT_104929, COCCADRAFT_96072.
(2) Citrate => Isocitrate. Citrate <=> cis-Aconitate + H2O (R01325, EC 4.2.1.3). Catalysed by aconitate hydratase: COCCADRAFT_28395. Then: Isocitrate <=> cis-Aconitate + H2O (R01900, EC 4.2.1.3). Catalysed by aconitate hydratase: COCCADRAFT_28395. Alternatively: Citrate <=> Isocitrate (R01324, EC 4.2.1.3). Catalysed by aconitate hydratase: COCCADRAFT_28395.
(3) Isocitrate => 2-Oxoglutarate. Isocitrate + NADP+ <=> Oxalosuccinate + NADPH + H+ (R01899, EC 1.1.1.42). Catalysed by isocitrate dehydrogenase: COCCADRAFT_95047. Then: Oxalosuccinate <=> 2-Oxoglutarate + CO2 (R00268, EC 1.1.1.42). Catalysed by isocitrate dehydrogenase: COCCADRAFT_95047. Alternatively: Isocitrate + NADP+ <=> 2-Oxoglutarate + CO2 + NADPH + H+ (R00267, EC 1.1.1.42). Catalysed by isocitrate dehydrogenase: COCCADRAFT_95047. Alternatively: Isocitrate + NAD+ <=> 2-Oxoglutarate + CO2 + NADH + H+ (R00709, EC 1.1.1.41). Catalysed by isocitrate dehydrogenase (NAD+): COCCADRAFT_33809, COCCADRAFT_88172.

Ornithine biosynthesis, glutamate => ornithine (module M00028, complete in this genome)
(1) L-Glutamate => N-Acetyl-L-glutamate. Acetyl-CoA + L-Glutamate <=> CoA + N-Acetyl-L-glutamate (R00259, EC 2.3.1.1). Catalysed by amino-acid N-acetyltransferase: COCCADRAFT_7065; glutamate N-acetyltransferase / amino-acid N-acetyltransferase: COCCADRAFT_105114.
(2) N-Acetyl-L-glutamate => N-Acetyl-L-glutamate 5-phosphate. ATP + N-Acetyl-L-glutamate <=> ADP + N-Acetyl-L-glutamate 5-phosphate (R02649, EC 2.7.2.8). Catalysed by N-acetyl-gamma-glutamyl-phosphate reductase / acetylglutamate kinase: COCCADRAFT_10148.
(3) N-Acetyl-L-glutamate 5-phosphate => N-Acetyl-L-glutamate 5-semialdehyde. N-Acetyl-L-glutamate 5-semialdehyde + Orthophosphate + NADP+ <=> N-Acetyl-L-glutamate 5-phosphate + NADPH + H+ (R03443, EC 1.2.1.38). Catalysed by N-acetyl-gamma-glutamyl-phosphate reductase / acetylglutamate kinase: COCCADRAFT_10148.
(4) N-Acetyl-L-glutamate 5-semialdehyde => N-Acetylornithine. N-Acetylornithine + 2-Oxoglutarate <=> N-Acetyl-L-glutamate 5-semialdehyde + L-Glutamate (R02283, EC 2.6.1.11). Catalysed by acetylornithine aminotransferase: COCCADRAFT_369.
(5) N-Acetylornithine => L-Ornithine. N-Acetylornithine + H2O <=> Acetate + L-Ornithine (R00669, EC 3.5.1.16). Catalysed by acetylornithine deacetylase: COCCADRAFT_2187, COCCADRAFT_23225. Alternatively: N-Acetylornithine + L-Glutamate <=> L-Ornithine + N-Acetyl-L-glutamate (R02282, EC 2.3.1.35). Catalysed by glutamate N-acetyltransferase / amino-acid N-acetyltransferase: COCCADRAFT_105114.

Lysine biosynthesis, 2-oxoglutarate => 2-oxoadipate (module M00433, complete in this genome)
(1) 2-Oxoglutarate + Acetyl-CoA => (R)-2-Hydroxybutane-1,2,4-tricarboxylate. Acetyl-CoA + H2O + 2-Oxoglutarate <=> (R)-2-Hydroxybutane-1,2,4-tricarboxylate + CoA (R00271, EC 2.3.3.14). Catalysed by homocitrate synthase: COCCADRAFT_101614.
(2) (R)-2-Hydroxybutane-1,2,4-tricarboxylate => (Z)-But-1-ene-1,2,4-tricarboxylate. (R)-2-Hydroxybutane-1,2,4-tricarboxylate <=> (Z)-But-1-ene-1,2,4-tricarboxylate + H2O (R03444, EC 4.2.1.-). Catalysed by homoaconitase: COCCADRAFT_6629.
(3) (Z)-But-1-ene-1,2,4-tricarboxylate => Homoisocitrate. Homoisocitrate <=> (Z)-But-1-ene-1,2,4-tricarboxylate + H2O (R04371, EC 4.2.1.36). Catalysed by homoaconitate hydratase: COCCADRAFT_82932.
(4) Homoisocitrate => 2-Oxoadipate. Homoisocitrate + NAD+ <=> 2-Oxoadipate + CO2 + NADH + H+ (R01934, EC 1.1.1.87). Catalysed by homoisocitrate dehydrogenase: COCCADRAFT_8727.

Leucine biosynthesis, 2-oxoisovalerate => 2-oxoisocaproate (module M00432, complete in this genome)
(1) 3-Methyl-2-oxobutanoic acid + Acetyl-CoA => alpha-Isopropylmalate. alpha-Isopropylmalate + CoA <=> Acetyl-CoA + 3-Methyl-2-oxobutanoic acid + H2O (R01213, EC 2.3.3.13). Catalysed by 2-isopropylmalate synthase: COCCADRAFT_42004, COCCADRAFT_9839.
(2) alpha-Isopropylmalate => (2R,3S)-3-Isopropylmalate. alpha-Isopropylmalate <=> 2-Isopropylmaleate + H2O (R03968, EC 4.2.1.33). Catalysed by 3-isopropylmalate dehydratase: COCCADRAFT_34094. Then: (2R,3S)-3-Isopropylmalate <=> 2-Isopropylmaleate + H2O (R04001, EC 4.2.1.33). Catalysed by 3-isopropylmalate dehydratase: COCCADRAFT_34094.
(3) (2R,3S)-3-Isopropylmalate => 4-Methyl-2-oxopentanoate. (2R,3S)-3-Isopropylmalate + NAD+ <=> (2S)-2-Isopropyl-3-oxosuccinate + NADH + H+ (R04426, EC 1.1.1.85). Catalysed by 3-isopropylmalate dehydrogenase: COCCADRAFT_22719. Then: 4-Methyl-2-oxopentanoate + CO2 <=> (2S)-2-Isopropyl-3-oxosuccinate (R01652). Non-enzymatic.

Further reactions
D-erythro-3-Methylmalate => 2-Oxobutanoate. 2-Oxobutanoate + CO2 + NADH + H+ <=> D-erythro-3-Methylmalate + NAD+ (R00994, EC 1.1.1.85). Catalysed by 3-isopropylmalate dehydrogenase: COCCADRAFT_22719.
L-Aspartate => 4-Phospho-L-aspartate. ATP + L-Aspartate <=> ADP + 4-Phospho-L-aspartate (R00480, EC 2.7.2.4). Catalysed by aspartate kinase: COCCADRAFT_94844.
4-Phospho-L-aspartate => L-Aspartate 4-semialdehyde. L-Aspartate 4-semialdehyde + Orthophosphate + NADP+ <=> 4-Phospho-L-aspartate + NADPH + H+ (R02291, EC 1.2.1.11). Catalysed by aspartate-semialdehyde dehydrogenase: COCCADRAFT_21846.
2-Oxoglutarate <=> L-Glutamate. L-Alanine + 2-Oxoglutarate <=> Pyruvate + L-Glutamate (R00258, EC 2.6.1.2). Catalysed by alanine transaminase: COCCADRAFT_9249.
Links 2-Oxoglutarate + L-Phenylalanine and L-Glutamate + Phenylpyruvate. L-Phenylalanine + 2-Oxoglutarate <=> Phenylpyruvate + L-Glutamate (R00694, EC 2.6.1.1, 2.6.1.5, 2.6.1.57). Catalysed by aromatic amino acid aminotransferase I / 2-aminoadipate transaminase: COCCADRAFT_104299; aspartate aminotransferase, cytoplasmic: COCCADRAFT_34438; aspartate aminotransferase, mitochondrial: COCCADRAFT_89620.
Links 2-Oxoglutarate + L-Tyrosine and L-Glutamate + 3-(4-Hydroxyphenyl)pyruvate. L-Tyrosine + 2-Oxoglutarate <=> 3-(4-Hydroxyphenyl)pyruvate + L-Glutamate (R00734, EC 2.6.1.1, 2.6.1.5, 2.6.1.57). Catalysed by aromatic amino acid aminotransferase I / 2-aminoadipate transaminase: COCCADRAFT_104299; aspartate aminotransferase, cytoplasmic: COCCADRAFT_34438; aspartate aminotransferase, mitochondrial: COCCADRAFT_89620.
2-Oxoglutarate => Succinyl-CoA. 2-Oxoglutarate + CoA + NAD+ <=> Succinyl-CoA + CO2 + NADH + H+ (R08549, EC 1.2.1.105). Catalysed by 2-oxoglutarate dehydrogenase E1 component: COCCADRAFT_6416; 2-oxoglutarate dehydrogenase E2 component (dihydrolipoamide succinyltransferase): COCCADRAFT_7492.
Homoisocitrate => Oxaloglutarate. Homoisocitrate + NAD+ <=> Oxaloglutarate + NADH + H+ (R04862, EC 1.1.1.87). Catalysed by homoisocitrate dehydrogenase: COCCADRAFT_8727.
Oxaloglutarate => 2-Oxoadipate. Oxaloglutarate <=> 2-Oxoadipate + CO2 (R01936, EC 1.1.1.87). Catalysed by homoisocitrate dehydrogenase: COCCADRAFT_8727.
2-Oxoadipate => Glutaryl-CoA. 2-Oxoadipate + CoA + NAD+ <=> Glutaryl-CoA + CO2 + NADH + H+ (R01933, EC 1.2.1.-). Catalysed by 2-oxoglutarate dehydrogenase E2 component (dihydrolipoamide succinyltransferase): COCCADRAFT_7492.
2-Oxoadipate <=> L-2-Aminoadipate. L-2-Aminoadipate + 2-Oxoglutarate <=> 2-Oxoadipate + L-Glutamate (R01939, EC 2.6.1.39). Catalysed by aromatic amino acid aminotransferase I / 2-aminoadipate transaminase: COCCADRAFT_104299.
Pyruvate => Acetyl-CoA. Pyruvate + CoA + NAD+ <=> Acetyl-CoA + CO2 + NADH + H+ (R00209, EC 1.2.1.104). Catalysed by pyruvate dehydrogenase E1 component subunit alpha: COCCADRAFT_34775; pyruvate dehydrogenase E1 component subunit beta: COCCADRAFT_32968; pyruvate dehydrogenase E2 component (dihydrolipoyllysine-residue acetyltransferase): COCCADRAFT_88030.
3-Methyl-2-oxobutanoic acid => 2-Methylpropanoyl-CoA. 3-Methyl-2-oxobutanoic acid + CoA + NAD+ <=> 2-Methylpropanoyl-CoA + CO2 + NADH + H+ (R01210, EC 1.2.1.25). Catalysed by 2-oxoisovalerate dehydrogenase E1 component subunit alpha: COCCADRAFT_33284; 2-oxoisovalerate dehydrogenase E1 component subunit beta: COCCADRAFT_7999; 2-oxoisovalerate dehydrogenase E2 component (dihydrolipoyl transacylase): COCCADRAFT_1501.
2-Oxobutanoate <=> (S)-2-Aminobutanoate. (S)-2-Aminobutanoate + 2-Oxoglutarate <=> 2-Oxobutanoate + L-Glutamate (R10991, EC 2.6.1.42). Catalysed by branched-chain amino acid aminotransferase: COCCADRAFT_1505, COCCADRAFT_87204, COCCADRAFT_93397.
(S)-3-Methyl-2-oxopentanoic acid => (S)-2-Methylbutanoyl-CoA. (S)-3-Methyl-2-oxopentanoic acid + CoA + NAD+ <=> (S)-2-Methylbutanoyl-CoA + CO2 + NADH + H+ (R03171, EC 1.2.1.25). Catalysed by 2-oxoisovalerate dehydrogenase E1 component subunit alpha: COCCADRAFT_33284; 2-oxoisovalerate dehydrogenase E1 component subunit beta: COCCADRAFT_7999; 2-oxoisovalerate dehydrogenase E2 component (dihydrolipoyl transacylase): COCCADRAFT_1501.
Oxaloacetate <=> L-Aspartate. L-Aspartate + 2-Oxoglutarate <=> Oxaloacetate + L-Glutamate (R00355, EC 2.6.1.1). Catalysed by aspartate aminotransferase, cytoplasmic: COCCADRAFT_34438; aspartate aminotransferase, mitochondrial: COCCADRAFT_89620.
alpha-Isopropylmalate => (2R,3S)-3-Isopropylmalate. (2R,3S)-3-Isopropylmalate <=> alpha-Isopropylmalate (R10170, EC 4.2.1.33). Catalysed by 3-isopropylmalate dehydratase: COCCADRAFT_34094.
(2R,3S)-3-Isopropylmalate => 4-Methyl-2-oxopentanoate. (2R,3S)-3-Isopropylmalate + NAD+ <=> 4-Methyl-2-oxopentanoate + CO2 + NADH + H+ (R10052, EC 1.1.1.85). Catalysed by 3-isopropylmalate dehydrogenase: COCCADRAFT_22719.
4-Methyl-2-oxopentanoate <=> L-Leucine. L-Leucine + 2-Oxoglutarate <=> 4-Methyl-2-oxopentanoate + L-Glutamate (R01090, EC 2.6.1.42). Catalysed by branched-chain amino acid aminotransferase: COCCADRAFT_1505, COCCADRAFT_87204, COCCADRAFT_93397.
4-Methyl-2-oxopentanoate => 3-Methylbutanoyl-CoA. 4-Methyl-2-oxopentanoate + CoA + NAD+ <=> 3-Methylbutanoyl-CoA + CO2 + NADH + H+ (R01651, EC 1.2.1.25). Catalysed by 2-oxoisovalerate dehydrogenase E1 component subunit alpha: COCCADRAFT_33284; 2-oxoisovalerate dehydrogenase E1 component subunit beta: COCCADRAFT_7999; 2-oxoisovalerate dehydrogenase E2 component (dihydrolipoyl transacylase): COCCADRAFT_1501.
L-Alanine <=> Pyruvate. L-Alanine + Glyoxylate <=> Pyruvate + Glycine (R00369, EC 2.6.1.44). Catalysed by alanine-glyoxylate transaminase / serine-glyoxylate transaminase / serine-pyruvate transaminase: COCCADRAFT_4842.
Links 2-Oxo-5-methylthiopentanoic acid and Homomethionine. 2-Oxo-5-methylthiopentanoic acid + L-Amino acid <=> Homomethionine + 2-Oxo acid (R08622, EC 2.6.1.-). Catalysed by branched-chain amino acid aminotransferase: COCCADRAFT_1505, COCCADRAFT_87204, COCCADRAFT_93397.
Links 2-Oxo-6-methylthiohexanoic acid and Dihomomethionine. 2-Oxo-6-methylthiohexanoic acid + L-Amino acid <=> Dihomomethionine + 2-Oxo acid (R08626, EC 2.6.1.-). Catalysed by branched-chain amino acid aminotransferase: COCCADRAFT_1505, COCCADRAFT_87204, COCCADRAFT_93397.

Modules complete in this genome
Valine/isoleucine biosynthesis, pyruvate => valine / 2-oxobutanoate => isoleucine (M00019)
Ornithine biosynthesis, glutamate => ornithine (M00028)
Citrate cycle, first carbon oxidation, oxaloacetate => 2-oxoglutarate (M00010)
Lysine biosynthesis, 2-oxoglutarate => 2-oxoadipate (M00433)
Leucine biosynthesis, 2-oxoisovalerate => 2-oxoisocaproate (M00432)
